# RNA degradation - Lysobacter antibioticus 76
KEGG pathway lab03018
Organism: Lysobacter antibioticus 76 (Prokaryotes > Bacteria > other Gammaproteobacteria > Lysobacter)
The steps and any description are KEGG's general ones. This genome's genes are matched to them by orthology.
Class: Genetic Information Processing > Folding, sorting and degradation

Genes
  LA76x_4345: NUDIX domain protein [K08311; EC 3.6.1.-]
  LA76x_2292: ribonuclease, Rne/Rng family domain protein [K08300; EC 3.1.26.12]
  rhlB (LA76x_0299): ATP-dependent RNA helicase RhlB [K03732; EC 5.6.2.7]
  eno (LA76x_3704): phosphopyruvate hydratase [K01689; EC 4.2.1.11]
  pnp (LA76x_2961): polyribonucleotide nucleotidyltransferase [K00962; EC 2.7.7.8]
  LA76x_1840: DEAD-box-containing ATP-dependent RNA helicase family member [K11927; EC 5.6.2.7]
  rnr (LA76x_1948): ribonuclease R [K12573; EC 3.1.13.1]
  LA76x_2101: helicase conserved C-terminal domain protein [K05592; EC 5.6.2.7]
  recQ (LA76x_4102): ATP-dependent DNA helicase RecQ [K03654; EC 5.6.2.4]
  rho (LA76x_0297): transcription termination factor Rho [K03628]
  dnaK (LA76x_2863): chaperone protein DnaK [K04043]
  groL (LA76x_4289): chaperonin GroL [K04077; EC 5.6.1.7]
  hfq (LA76x_3681): RNA chaperone Hfq [K03666]
  ppk1 (LA76x_3556): polyphosphate kinase 1 [K00937; EC 2.7.4.1]
  ppk2 (LA76x_3965): polyphosphate kinase 2 [K22468; EC 2.7.4.34]
  pcnB (LA76x_2061): poly(A) polymerase I [K00970; EC 2.7.7.19]
